GCF_000154205.1_ASM15420v1_genomic (zimmmermann-kogadeeva-group/GEMsembler): sedoheptulose bisphosphate bypass
Organism: an organism or community that the file does not name
4 reactions and 2 genes.

1. D-fructose-1,6-bisphosphate D-glyceraldehyde-3-phosphate-lyase (glycerone-phosphate-forming), EC 4.1.2.13, 4.1.2.7
   D-fructose-1,6-bisphosphate <-> Glycerone-phosphate + Glyceraldehyde3-phosphate  (cytosol)
   Genes: NZ_DS362238.1_101302_102342 or NZ_DS362241.1_133485_132493
   KEGG R01068; MetaNetX MNXR99459

2. Sedoheptulose 1,7-bisphosphate D-glyceraldehyde-3-phosphate-lyase, EC 4.1.2.13, 4.1.2.7
   Sedoheptulose 1,7-bisphosphate <-> Glycerone-phosphate + D-Erythrose4-phosphate  (cytosol)
   Genes: NZ_DS362238.1_101302_102342 or NZ_DS362241.1_133485_132493
   KEGG R01829; MetaNetX MNXR99461

3. D-Fructose 1-phosphate D-glyceraldehyde-3-phosphate-lyase, EC 4.1.2.13, 4.1.2.7
   D-fructose-1-phosphate <-> Glycerone-phosphate + D-Glyceraldehyde  (cytosol)
   Genes: NZ_DS362238.1_101302_102342 or NZ_DS362241.1_133485_132493
   KEGG R02568; MetaNetX MNXR99460

4. beta-D-fructose-1,6-bisphosphate D-glyceraldehyde-3-phosphate-lyase (glycerone-phosphate-forming), EC 4.1.2.13, 4.1.2.7
   1,6-di-O-phosphonato-beta-D-fructofuranose <-> Glycerone-phosphate + Glyceraldehyde3-phosphate  (cytosol)
   Genes: NZ_DS362238.1_101302_102342 or NZ_DS362241.1_133485_132493

Genes: NZ_DS362238.1_101302_102342, NZ_DS362241.1_133485_132493